One subsystem of AGORA2 Escherichia coli EC1848, a genome-scale metabolic model of Escherichia coli EC1848, version 2.01: 9 reactions and 15 genes.

1. 3, 4-Dihydroxyphenylethyleneglycol:NAD+ Oxidoreductase, EC 1.1.1.1
   3,4-Dihydroxymandelaldehyde + proton + Nicotinamide adenine dinucleotide - reduced <-> 3,4-Dihydroxyphenylethyleneglycol + Nicotinamide adenine dinucleotide  (cytosol)
   Genes: BC05_RS22235 or BC05_RS15040 or BC05_RS16325 or BC05_RS24565 or BC05_RS03510
   Rhea 31150; KEGG R04880; MetaNetX MNXR94833

2. Gentisate:oxygen 1,2-oxidoreductase (decyclizing)
   2,5-dihydroxybenzoate + O2 <-> proton + Maleylpyruvate  (cytosol)
   Genes: BC05_RS10675 or WP_000131688.1

3. 3-Maleylpyruvate cis-trans-isomerase
   Maleylpyruvate <-> 3-Fumarylpyruvate  (cytosol)
   Genes: WP_000861334.1

4. Arogenate dehydrogenase (NAD+), EC 1.3.1.43
   L-Arogenate + Nicotinamide adenine dinucleotide <-> Carbon dioxide + Nicotinamide adenine dinucleotide - reduced + L-tyrosine  (cytosol)
   Genes: 1005543.3.3596_10_23.peg
   MetaNetX MNXR7251

5. 2-iminoacetate synthase
   S-Adenosyl-L-methionine + Nicotinamide adenine dinucleotide phosphate - reduced + L-tyrosine <-> 5-Deoxyadenosine + proton + Iminoglycine + L-methionine + Nicotinamide adenine dinucleotide phosphate + p-Cresol  (cytosol)
   Genes: 1005543.3.5116.peg

6. Tyrosine Transaminase, EC 2.6.1.1, 2.6.1.5, 2.6.1.57, 2.6.1.9
   2-Oxoglutarate + L-tyrosine <-> 3-(4-hydroxyphenyl)pyruvate + L-glutamate  (cytosol)
   Genes: 1005543.3.1258_16_21.peg or 1005543.3.1258_16_21.peg or 1005543.3.2859_20.peg or 1005543.3.5202_16.peg
   KEGG R00734; MetaNetX MNXR105000

7. 4-Hydroxyphenylpyruvate:oxygen oxidoreductase (decarboxylating)
   2 3-(4-hydroxyphenyl)pyruvate + O2 -> 2 4-hydroxyphenylacetate + 2 Carbon dioxide  (cytosol)
   Genes: WP_000815358.1

8. prephenate dehydrogenase, EC 1.3.1.12
   Nicotinamide adenine dinucleotide + Prephenate -> 3-(4-hydroxyphenyl)pyruvate + Carbon dioxide + Nicotinamide adenine dinucleotide - reduced  (cytosol)
   Genes: 1005543.3.3596_10_23.peg
   MetaNetX MNXR4402

9. PrephenateNADP+ oxidoreductase(decarboxylating), EC 1.3.1.13
   Nicotinamide adenine dinucleotide phosphate + Prephenate -> 3-(4-hydroxyphenyl)pyruvate + Carbon dioxide + Nicotinamide adenine dinucleotide phosphate - reduced  (cytosol)
   Genes: BC05_RS08260
   MetaNetX MNXR4403

Genes: 1005543.3.5116.peg, BC05_RS22235, BC05_RS15040, BC05_RS16325, BC05_RS24565, BC05_RS03510, WP_000815358.1, BC05_RS10675, WP_000131688.1, 1005543.3.3596_10_23.peg, WP_000861334.1, BC05_RS08260, 1005543.3.1258_16_21.peg, 1005543.3.2859_20.peg, 1005543.3.5202_16.peg

Subsystem: Tyrosine metabolism